A KEGG organism pathway
Organism: Acidovorax sp. JS42 (Prokaryotes > Bacteria > Betaproteobacteria > Acidovorax)
Derived from the reference map by orthology, which does not show that the pathway is active here.

Reaction sequence 1:
Step 1: Nitrate => Nitrite. Nitrite + Acceptor + H2O <=> Nitrate + Reduced acceptor (R00798, EC 1.7.99.-). Catalysed by nitrate reductase / nitrite oxidoreductase, alpha subunit: Ajs_0436; nitrate reductase / nitrite oxidoreductase, beta subunit: Ajs_0437; assimilatory nitrate reductase catalytic subunit: Ajs_2841; nitrate reductase gamma subunit: Ajs_0439.
Step 2: Nitrite => Nitric oxide. Nitric oxide + H2O + Ferricytochrome c <=> Nitrite + Ferrocytochrome c + H+ (R00783, EC 1.7.2.1). Catalysed by nitrite reductase (NO-forming) / hydroxylamine reductase: Ajs_1912. Alternatively: Nitric oxide + H2O + Oxidized azurin <=> Nitrite + Reduced azurin + H+ (R00785, EC 1.7.2.1). Catalysed by nitrite reductase (NO-forming) / hydroxylamine reductase: Ajs_1912.
Step 3: Nitric oxide => Nitrous oxide. 2 Nitric oxide + 2 Ferrocytochrome c + 2 H+ <=> Nitrous oxide + 2 Ferricytochrome c + H2O (R00294, EC 1.7.2.5). Catalysed by nitric oxide reductase subunit C: Ajs_3436; nitric oxide reductase subunit B: Ajs_0092, Ajs_3435.
Step 4: Nitrous oxide => Nitrogen. Nitrogen + 2 Ferricytochrome c + H2O <=> Nitrous oxide + 2 Ferrocytochrome c + 2 H+ (R02804, EC 1.7.2.4). Catalysed by nitrous-oxide reductase: Ajs_1139.

Reaction sequence 2:
Step 1: Nitrate => Nitrite. Reaction R00798 (Ajs_0436, Ajs_0437, Ajs_2841, Ajs_0439), as in step 1 of reaction sequence 1. Alternatively: Nitrate + Hydroquinone <=> Nitrite + Quinone + H2O (R09497, EC 1.7.5.1). Catalysed by nitrate reductase / nitrite oxidoreductase, alpha subunit: Ajs_0436; nitrate reductase / nitrite oxidoreductase, beta subunit: Ajs_0437; nitrate reductase gamma subunit: Ajs_0439.
Step 2: Nitrite => Ammonia. Ammonia + 3 NAD+ + 2 H2O <=> Nitrite + 3 NADH + 3 H+ (R00787, EC 1.7.1.4). Catalysed by nitrite reductase [NAD(P)H] small subunit: Ajs_2840; nitrite reductase [NAD(P)H] large subunit: Ajs_2839.

Name of this pathway: Nitrogen cycle - Acidovorax sp. JS42
KEGG pathway ajs01310
Class: Pathway map

This map is essentially the same as map00910 Nitrogen metabolism, but an emphasis here is how chemical compounds are transformed as a biogeochemical cycle and how different microorganisms are involved in specific transformation processes represented by KEGG module M numbers. They include: nitrogen fixation of converting atmospheric nitrogen to ammonia by diazotrophs, such as Rhizobium and Klebsiella, nitrification or oxidation of ammonia to nitrite and nitrate by denitrifying bacteria, such as Nitrosospira, denitrification or reduction of nitrate ultimately to molecular nitrogen by denitrifying bacteria, such as Pseudomonas, dissimilatory nitrate reduction from nitrate to ammonia by many bacteria including Enterobacteria, and annamox or anaerobic ammonium oxidation for conversion of nitrite and ammonium ion directly to molecular nitrogen by certain Planctomycetota. In the nitrogen cycle, eukaryotes are involved only in the energy-consuming assimilatory nitrate reduction. More details of organism groups responsible for each transformation step can be viewed from Taxonomy mapping.

Modules complete in this genome:
- Denitrification, nitrate => nitrogen (M00529)
- Assimilatory nitrate reduction, nitrate => ammonia (M00531)
